Pathway: Efferocytosis - Brucella melitensis ATCC 23457
KEGG pathway bmi04148
Organism: Brucella melitensis ATCC 23457 (Prokaryotes > Bacteria > Alphaproteobacteria > Brucella)
Genes are placed on KEGG's reference pathway by orthology. The organism may not use every step.
Class: Cellular Processes > Transport and catabolism

[Genes]
* rocF (BMEA_B0881): arginase [K01476; EC 3.5.3.1]
* BMEA_B0103: Lysine/ornithine decarboxylase [K01581; EC 4.1.1.17]
* petA (BMEA_A1599): ubiquinol-cytochrome c reductase, iron-sulfur subunit [K00411; EC 7.1.1.8]
